D-galactose detoxification in Roseicyclus elongatus
Subsystem of Roseibacterium-elongatum (paromita98/RECONSTRUCTION-OF-GENOME-SCALE-METABOLIC-MODEL), a genome-scale metabolic model of Roseicyclus elongatus. It holds 3 reactions and 1 gene.

reaction | equation | compartment | EC | gene rule | PMID
UDPglucose 4-epimerase | UDP-glucose ⇌ UDP-galactose | cytosol | 5.1.3.2 | NZ_CP004372_1_1185451_1184456 | -
UDP-N-acetyl-D-glucosamine 4-epimerase | UDP-N-acetylglucosamine ⇌ UDP-N-acetyl-D-galactosamine | cytosol | 5.1.3.2 | NZ_CP004372_1_1185451_1184456 | -
dTDPglucose 4-epimerase | dTDPglucose ⇌ dTDP-galactose | cytosol | 5.1.3.2 | NZ_CP004372_1_1185451_1184456 | -